One subsystem of Path2Models BMID000000140507, a genome-scale metabolic model of Listeria monocytogenes serotype 4b (strain F2365): 31 reactions and 24 genes.
The model assigns no subsystems; reactions are grouped by the KEGG pathway of their KEGG reaction, so a group may be only a fragment of its pathway. Arrows are two-way because the pipeline did not curate directions.

reaction | equation | compartment | EC | gene rule | PMID
L-Glutamate:ammonia ligase (ADP-forming) | H(+) + L-glutamine zwitterion + ADP + phosphate ⇌ NH4(+) + ATP + L-glutamate | intracellular | 6.3.1.2 | LMOf2365_1317 | -
L-Glutamate:NADP+ oxidoreductase (deaminating) | H2O + NADP(+) + L-glutamate ⇌ H(+) + NH4(+) + 2-oxoglutarate + NADPH | intracellular | 1.4.1.13, 1.4.1.2, 1.4.1.3, 1.4.1.4 | LMOf2365_0589 or LMOf2365_1757 or LMOf2365_1758 or LMOf2365_1926 | -
N2-Acetyl-L-ornithine:2-oxoglutarate aminotransferase | 2-oxoglutarate + N(2)-acetyl-L-ornithine zwitterion ⇌ 2-acetamido-5-oxopentanoate + L-glutamate | intracellular | 2.6.1.11 | LMOf2365_1610 | -
N-acetyl-L-glutamate-5-semialdehyde:NADP+ 5-oxidoreductase (phosphrylating) | H(+) + N-acetyl-L-gamma-glutamyl phosphate(3-) + NADPH ⇌ 2-acetamido-5-oxopentanoate + NADP(+) + phosphate | intracellular | 1.2.1.38 | LMOf2365_1613 | -
L-Proline:NADP+ 5-oxidoreductase | 2 H(+) + (S)-1-pyrroline-5-carboxylate + NADPH ⇌ L-proline + NADP(+) | intracellular | 1.5.1.2 | LMOf2365_0408 or LMOf2365_1406 | -
trans-4-Hydroxy-L-proline:NADP+ 5-oxidoreductase | H(+) + H(+) + NADPH + 1-pyrroline-3-hydroxy-5-carboxylate ⇌ NADP(+) + trans-4-hydroxy-L-proline zwitterion | intracellular | 1.5.1.12, 1.5.1.2 | LMOf2365_0408 or LMOf2365_1406 | -
trans-4-Hydroxy-L-proline:NAD+ 5-oxidoreductase | H(+) + H(+) + NADH(2-) + 1-pyrroline-3-hydroxy-5-carboxylate ⇌ NAD(+) + trans-4-hydroxy-L-proline zwitterion | intracellular | 1.5.1.12, 1.5.1.2 | LMOf2365_0408 or LMOf2365_1406 | -
trans-4-Hydroxy-L-proline:(acceptor) oxidoreductase | H(+) + FADH2 + 1-pyrroline-3-hydroxy-5-carboxylate ⇌ trans-4-hydroxy-L-proline zwitterion + FAD | intracellular | 1.5.-.-, 1.5.1.12, 1.5.99.8 | LMOf2365_0408 or LMOf2365_1406 | -
L-Proline:NAD+ 5-oxidoreductase | H(+) + H(+) + NADH(2-) + (S)-1-pyrroline-5-carboxylate ⇌ L-proline + NAD(+) | intracellular | 1.5.1.2, 1.5.99.8 | LMOf2365_0408 or LMOf2365_1406 | -
L-glutamate:NAD+ oxidoreductase (deaminating) | H2O + NAD(+) + L-glutamate ⇌ H(+) + NADH(2-) + NH4(+) + 2-oxoglutarate | intracellular | 1.4.1.2, 1.4.1.3, 1.4.1.4 | LMOf2365_0589 or LMOf2365_1757 or LMOf2365_1758 or LMOf2365_1926 | -
L-erythro-4-hydroxyglutamate:2-oxoglutarate aminotransferase | 2-oxoglutarate + 4-hydroxy-L-glutamate(1-) ⇌ L-glutamate + D-4-hydroxy-2-oxoglutarate | intracellular | 2.6.1.1, 2.6.1.23 | LMOf2365_1926 or LMOf2365_1641 | -
D-Aspartate:2-oxoglutarate aminotransferase | 4-hydroxy-L-glutamate(1-) + oxaloacetate ⇌ D-4-hydroxy-2-oxoglutarate + D-aspartate(1-) | intracellular | 2.6.1.21 | LMOf2365_1641 or LMOf2365_1926 | -
acetyl-CoA:L-glutamate N-acetyltransferase | H(+) + CoA + N-acetyl-L-glutamate(2-) ⇌ acetyl-CoA(4-) + L-glutamate | intracellular | 2.1.4.1, 2.3.1.1 | LMOf2365_1612 | -
acetyl-CoA:putrescine N-acetyltransferase | H(+) + N-acetylputrescinium + CoA ⇌ putrescine + acetyl-CoA(4-) | intracellular | 2.3.1.57 | LMOf2365_0009 or LMOf2365_2374 | -
N-Acetylputrescine acetylhydrolase | putrescine + acetate ⇌ N-acetylputrescinium + H2O | intracellular | 3.5.1.62 | LMOf2365_0009 or LMOf2365_2374 | -
N2-Acetyl-L-ornithine:L-glutamate N-acetyltransferase | L-ornithinium(1+) + N-acetyl-L-glutamate(2-) ⇌ N(2)-acetyl-L-ornithine zwitterion + L-glutamate | intracellular | 2.3.1.35 | LMOf2365_1612 | -
N2-Acetyl-L-ornithine amidohydrolase | H2O + N(2)-acetyl-L-ornithine zwitterion ⇌ L-ornithinium(1+) + acetate | intracellular | 3.5.1.14, 3.5.1.16 | LMOf2365_1612 | -
Carbamoyl-phosphate:L-ornithine carbamoyltransferase | H(+) + L-citrulline zwitterion + phosphate ⇌ L-ornithinium(1+) + carbamoyl phosphate(2-) | intracellular | 2.1.3.3 | LMOf2365_1609 | -
ATP:carbamate phosphotransferase | 2 H(+) + carbamoyl phosphate(2-) + ADP ⇌ CO(2) + NH4(+) + ATP | intracellular | 2.7.2.2 | LMOf2365_0048 | -
Carbon-dioxide:ammonia ligase (ADP-forming,carbamate-phosphorylating) | 3 H(+) + carbamoyl phosphate(2-) + 2 ADP + phosphate ⇌ CO(2) + NH4(+) + H2O + 2 ATP | intracellular | 6.3.4.16 | LMOf2365_0048 | -
Agmatine iminohydrolase | H2O + agmatinium(2+) ⇌ N-carbamoylputrescinium(1+) + NH4(+) | intracellular | 3.5.3.12 | LMOf2365_0047 or LMOf2365_0049 | -
L-Arginine iminohydrolase | H2O + L-argininium(1+) ⇌ NH4(+) + L-citrulline zwitterion | intracellular | 3.5.3.15, 3.5.3.6 | LMOf2365_0052 | -
L-Citrulline:L-aspartate ligase (AMP-forming) | H(+) + diphosphate(3-) + AMP + (N(omega)-L-arginino)succinate(1-) ⇌ L-citrulline zwitterion + ATP + L-aspartate(1-) | intracellular | 6.3.4.5 | LMOf2365_2122 | -
L-Arginine,NADPH:oxygen oxidoreductase (nitric-oxide-forming) | 4 H2O + 2 L-citrulline zwitterion + 2 nitric oxide + 3 NADP(+) ⇌ H(+) + 4 dioxygen + 3 NADPH + 2 L-argininium(1+) | intracellular | 1.14.13.165, 1.14.13.39 | LMOf2365_0052 | -
2-(Nomega-L-arginino)succinate arginine-lyase (fumarate-forming) | L-argininium(1+) + fumarate(2-) ⇌ (N(omega)-L-arginino)succinate(1-) | intracellular | 4.3.2.1 | LMOf2365_2123 | -
L-Glutamine amidohydrolase | H2O + L-glutamine zwitterion ⇌ NH4(+) + L-glutamate | intracellular | 1.4.1.13, 1.4.7.1, 3.5.1.2, 3.5.1.38, 4.3.3.6, 6.3.5.4, 6.3.5.5 | LMOf2365_1317 | -
ATP:L-glutamate 5-phosphotransferase | ATP + L-glutamate ⇌ L-gamma-glutamyl phosphate(2-) + ADP | intracellular | 2.7.2.11 | LMOf2365_1277 | -
L-glutamate-5-semialdehyde:NADP+ 5-oxidoreductase (phosphorylating) | H(+) + L-gamma-glutamyl phosphate(2-) + NADPH ⇌ L-glutamic 5-semialdehyde zwitterion + NADP(+) + phosphate | intracellular | 1.2.1.41 | LMOf2365_1276 | -
L-proline:(acceptor) oxidoreductase | H(+) + AH2 + (S)-1-pyrroline-5-carboxylate ⇌ L-proline + an oxidized electron acceptor | intracellular | 1.5.99.8 | LMOf2365_0408 or LMOf2365_1406 | -
ATP:N-acetyl-L-glutamate 5-phosphotransferase | ATP + N-acetyl-L-glutamate(2-) ⇌ N-acetyl-L-gamma-glutamyl phosphate(3-) + ADP | intracellular | 2.7.2.8 | LMOf2365_1611 | -
Creatinine amidohydrolase | creatinine + H2O ⇌ creatine zwitterion | intracellular | 3.5.2.10 | LMOf2365_2619 | -

Genes: LMOf2365_0048, LMOf2365_2122, LMOf2365_2123, LMOf2365_0589, LMOf2365_1757, LMOf2365_1758, LMOf2365_1926, LMOf2365_1317, LMOf2365_1609, LMOf2365_1612, LMOf2365_1611, LMOf2365_1613, LMOf2365_1610, LMOf2365_0408, LMOf2365_1406, LMOf2365_1641, LMOf2365_0047, LMOf2365_0049, LMOf2365_1277, LMOf2365_1276, LMOf2365_0009, LMOf2365_2374, LMOf2365_0052, LMOf2365_2619

Subsystem: Arginine and proline metabolism